sorbitol biosynthesis II in an organism or community that the file does not name
Subsystem of GCA_000018045.1 (dienerlab/2026_strain_course), a genome-scale metabolic model of an organism or community that the file does not name. It holds 7 reactions and 1 gene.

- H2O + Gluconolactone → H+ + GLCN in the cytosol. D-Glucono-1,5-lactone lactonohydrolase (EC 3.1.1.17), no gene assigned. KEGG R01519; MetaNetX MNXR107037.
- ATP + GLCN → H+ + ADP + 6-Phospho-D-gluconate in the cytosol. ATP:D-Gluconate 6-phosphotransferase (EC 2.7.1.12), encoded by CP000822_1_4033. KEGG R01737; MetaNetX MNXR100390.
- H2O + L-Arabinono-1,5-lactone → H+ + L-Arabinonate in the cytosol. L-Arabinono-1,5-lactone lactonohydrolase (EC 3.1.1.17), no gene assigned.
- H2O + L-Gulonolactone ⇌ H+ + Gulonate in the cytosol. L-Gulono-1,4-lactone lactonohydrolase (EC 3.1.1.17), no gene assigned. KEGG R02933; MetaNetX MNXR100250.
- H2O + 2-Oxepanone → H+ + 6-Hydroxyhexanoate in the cytosol. epsilon-Caprolactone lactonohydrolase (EC 3.1.1.17), no gene assigned. KEGG R03751; MetaNetX MNXR108397.
- H2O + Dehydroascorbate → 2,3-Dioxo-L-gulonate in the cytosol. L-Dehydroascorbate lactonohydrolase (EC 3.1.1.17), no gene assigned. KEGG R04785; MetaNetX MNXR97151.
- H2O [cytosol] + Gluconolactone [cytosol] → GLCN [cytosol] + H+ [extracellular space]. gluconolactonase (EC 3.1.1.17), no gene assigned. KEGG R01519; MetaNetX MNXR107037.